One subsystem of Aliivibrio_salmonicida_A_A32_bc76__testmultiplegenomes_RAST_fbamodel_SEED_model (TheMEMOLab/SalmonMicrobialGenomeAtlas_SMGA), a genome-scale metabolic model of Aliivibrio salmonicida: 76 reactions and 65 genes.
The model file names no subsystems; reactions are grouped by the subsystem or pathway that their identifiers have in BiGG, VMH, KEGG or MetaCyc, so a group may be only a fragment of its pathway.

1. ATP:AMP phosphotransferase, EC 2.7.4.3
   ATP + AMP + H+ <-> 2 ADP  (cytosol_0)
   Genes: Aliivibrio_salmonicida_A_A32_bc76__testmultiplegenomes.RAST.CDS.798

2. ATP:sulfate adenylyltransferase, EC 2.7.7.4
   ATP + Sulfate <-> PPi + APS  (cytosol_0)
   Genes: Aliivibrio_salmonicida_A_A32_bc76__testmultiplegenomes.RAST.CDS.296 or Aliivibrio_salmonicida_A_A32_bc76__testmultiplegenomes.RAST.CDS.297

3. ATP:adenylylsulfate 3'-phosphotransferase, EC 2.7.1.25
   ATP + APS -> ADP + 3-phosphoadenylylsulfate + H+  (cytosol_0)
   Genes: Aliivibrio_salmonicida_A_A32_bc76__testmultiplegenomes.RAST.CDS.299

4. XTP pyrophosphohydrolase, EC 3.6.1.-, 3.6.1.19, 3.6.1.66
   H2O + XTP -> PPi + 2 H+ + XMP  (cytosol_0)
   Genes: Aliivibrio_salmonicida_A_A32_bc76__testmultiplegenomes.RAST.CDS.417

5. Xanthosine-5'-phosphate:L-glutamine amido-ligase (AMP-forming), EC 6.3.5.2
   H2O + ATP + L-Glutamine + XMP -> PPi + AMP + L-Glutamate + 3 H+ + GMP  (cytosol_0)
   Genes: Aliivibrio_salmonicida_A_A32_bc76__testmultiplegenomes.RAST.CDS.628 or Aliivibrio_salmonicida_A_A32_bc76__testmultiplegenomes.RAST.CDS.628

6. inosine 5 phosphate NADP plus oxidoreductase aminating, EC 1.6.6.8, 1.7.1.7
   NADPH + 2 H+ + GMP -> NADP + NH3 + IMP  (cytosol_0)
   Genes: Aliivibrio_salmonicida_A_A32_bc76__testmultiplegenomes.RAST.CDS.3473

7. IMP:L-aspartate ligase (GDP-forming), EC 6.3.4.4
   GTP + L-Aspartate + IMP -> Phosphate + GDP + 2 H+ + Adenylosuccinate  (cytosol_0)
   Genes: Aliivibrio_salmonicida_A_A32_bc76__testmultiplegenomes.RAST.CDS.2587 or Aliivibrio_salmonicida_A_A32_bc76__testmultiplegenomes.RAST.CDS.1708

8. N6 1 2 dicarboxyethylAMP AMP lyase fumarate forming, EC 4.3.2.2
   Adenylosuccinate <-> AMP + Fumarate  (cytosol_0)
   Genes: Aliivibrio_salmonicida_A_A32_bc76__testmultiplegenomes.RAST.CDS.2048 or Aliivibrio_salmonicida_A_A32_bc76__testmultiplegenomes.RAST.CDS.2048

9. 1 5 Phosphoribosyl 5 amino 4 N succinocarboxamide imidazole AMP lyase, EC 4.3.2.2
   SAICAR <-> H+ + Fumarate + AICAR  (cytosol_0)
   Genes: Aliivibrio_salmonicida_A_A32_bc76__testmultiplegenomes.RAST.CDS.2048

10. 1 5 Phosphoribosyl 5 amino 4 imidazolecarboxamide pyrophosphate phosphoribosyltransferase, EC 2.4.2.7
   PPi + H+ + AICAR <-> PRPP + 5-Amino-4-imidazolecarboxyamide  (cytosol_0)
   Genes: Aliivibrio_salmonicida_A_A32_bc76__testmultiplegenomes.RAST.CDS.885

11. IMP diphosphate phospho D ribosyltransferase, EC 2.4.2.8
   PRPP + HYXN -> PPi + H+ + IMP  (cytosol_0)
   Genes: Aliivibrio_salmonicida_A_A32_bc76__testmultiplegenomes.RAST.CDS.3952 or Aliivibrio_salmonicida_A_A32_bc76__testmultiplegenomes.RAST.CDS.2448

12. Inosine 5'-monophosphate phosphohydrolase, EC 3.1.3.5, 3.1.3.99
   H2O + IMP -> Phosphate + Inosine  (cytosol_0)
   Genes: Aliivibrio_salmonicida_A_A32_bc76__testmultiplegenomes.RAST.CDS.2343 or (Aliivibrio_salmonicida_A_A32_bc76__testmultiplegenomes.RAST.CDS.787 or Aliivibrio_salmonicida_A_A32_bc76__testmultiplegenomes.RAST.CDS.1097 or Aliivibrio_salmonicida_A_A32_bc76__testmultiplegenomes.RAST.CDS.1096 or Aliivibrio_salmonicida_A_A32_bc76__testmultiplegenomes.RAST.CDS.3546) or (Aliivibrio_salmonicida_A_A32_bc76__testmultiplegenomes.RAST.CDS.2343 or Aliivibrio_salmonicida_A_A32_bc76__testmultiplegenomes.RAST.CDS.45)

13. inosine phosphate alpha D ribosyltransferase, EC 2.4.2.1, 2.4.2.15
   Phosphate + Inosine <-> HYXN + Ribose 1-phosphate  (cytosol_0)
   Genes: Aliivibrio_salmonicida_A_A32_bc76__testmultiplegenomes.RAST.CDS.3539 or Aliivibrio_salmonicida_A_A32_bc76__testmultiplegenomes.RAST.CDS.506

14. Deoxyinosine:orthophosphate ribosyltransferase, EC 2.4.2.1, 2.4.2.4
   Phosphate + Deoxyinosine <-> HYXN + deoxyribose-1-phosphate  (cytosol_0)
   Genes: Aliivibrio_salmonicida_A_A32_bc76__testmultiplegenomes.RAST.CDS.506 or Aliivibrio_salmonicida_A_A32_bc76__testmultiplegenomes.RAST.CDS.3539

15. Deoxyadenosine:orthophosphate ribosyltransferase, EC 2.4.2.1
   Phosphate + Deoxyadenosine <-> Adenine + deoxyribose-1-phosphate  (cytosol_0)
   Genes: Aliivibrio_salmonicida_A_A32_bc76__testmultiplegenomes.RAST.CDS.3539 or Aliivibrio_salmonicida_A_A32_bc76__testmultiplegenomes.RAST.CDS.506

16. AMP diphosphate phospho D ribosyltransferase, EC 2.4.2.7, 2.4.2.8
   PRPP + Adenine -> PPi + AMP + H+  (cytosol_0)
   Genes: Aliivibrio_salmonicida_A_A32_bc76__testmultiplegenomes.RAST.CDS.885

17. Adenosine phosphate alpha D ribosyltransferase, EC 2.4.2.1
   Phosphate + Adenosine <-> Adenine + Ribose 1-phosphate  (cytosol_0)
   Genes: Aliivibrio_salmonicida_A_A32_bc76__testmultiplegenomes.RAST.CDS.506 or Aliivibrio_salmonicida_A_A32_bc76__testmultiplegenomes.RAST.CDS.3539

18. guanosine phosphate alpha D ribosyltransferase, EC 2.4.2.1, 2.4.2.15
   Phosphate + Guanosine <-> Guanine + Ribose 1-phosphate  (cytosol_0)
   Genes: Aliivibrio_salmonicida_A_A32_bc76__testmultiplegenomes.RAST.CDS.506 or Aliivibrio_salmonicida_A_A32_bc76__testmultiplegenomes.RAST.CDS.3539

19. GMP diphosphate 5 phospho alpha D ribosyltransferase, EC 2.4.2.22, 2.4.2.7, 2.4.2.8
   PRPP + Guanine -> PPi + H+ + GMP  (cytosol_0)
   Genes: (Aliivibrio_salmonicida_A_A32_bc76__testmultiplegenomes.RAST.CDS.2448 or Aliivibrio_salmonicida_A_A32_bc76__testmultiplegenomes.RAST.CDS.3952) or Aliivibrio_salmonicida_A_A32_bc76__testmultiplegenomes.RAST.CDS.748

20. Guanosine 5'-monophosphate phosphohydrolase, EC 3.1.3.5
   H2O + GMP -> Phosphate + Guanosine  (cytosol_0)
   Genes: Aliivibrio_salmonicida_A_A32_bc76__testmultiplegenomes.RAST.CDS.2343 or (Aliivibrio_salmonicida_A_A32_bc76__testmultiplegenomes.RAST.CDS.3546 or Aliivibrio_salmonicida_A_A32_bc76__testmultiplegenomes.RAST.CDS.1097 or Aliivibrio_salmonicida_A_A32_bc76__testmultiplegenomes.RAST.CDS.1096 or Aliivibrio_salmonicida_A_A32_bc76__testmultiplegenomes.RAST.CDS.787) or (Aliivibrio_salmonicida_A_A32_bc76__testmultiplegenomes.RAST.CDS.2343 or Aliivibrio_salmonicida_A_A32_bc76__testmultiplegenomes.RAST.CDS.45)

21. ATP guanosine 5 phosphotransferase, EC 2.7.1.73
   ATP + Guanosine -> ADP + H+ + GMP  (cytosol_0)
   Genes: Aliivibrio_salmonicida_A_A32_bc76__testmultiplegenomes.RAST.CDS.1891 or Aliivibrio_salmonicida_A_A32_bc76__testmultiplegenomes.RAST.CDS.3474

22. ATP GMP phosphotransferase, EC 2.7.4.8
   ATP + H+ + GMP <-> ADP + GDP  (cytosol_0)
   Genes: Aliivibrio_salmonicida_A_A32_bc76__testmultiplegenomes.RAST.CDS.98

23. Deoxyguanosine:orthophosphate ribosyltransferase, EC 2.4.2.1, 2.4.2.4
   Phosphate + Deoxyguanosine <-> Guanine + deoxyribose-1-phosphate  (cytosol_0)
   Genes: Aliivibrio_salmonicida_A_A32_bc76__testmultiplegenomes.RAST.CDS.3539 or Aliivibrio_salmonicida_A_A32_bc76__testmultiplegenomes.RAST.CDS.506

24. Xanthosine:orthophosphate ribosyltransferase, EC 2.4.2.-, 2.4.2.1
   Phosphate + Xanthosine <-> XAN + Ribose 1-phosphate  (cytosol_0)
   Genes: Aliivibrio_salmonicida_A_A32_bc76__testmultiplegenomes.RAST.CDS.3539 or Aliivibrio_salmonicida_A_A32_bc76__testmultiplegenomes.RAST.CDS.506

25. XMP:pyrophosphate phosphoribosyltransferase, EC 2.4.2.22, 2.4.2.8
   PRPP + XAN -> PPi + H+ + XMP  (cytosol_0)
   Genes: Aliivibrio_salmonicida_A_A32_bc76__testmultiplegenomes.RAST.CDS.748

26. Xanthosine 5'-phosphate phosphohydrolase, EC 3.1.3.5
   H2O + XMP -> Phosphate + Xanthosine  (cytosol_0)
   Genes: Aliivibrio_salmonicida_A_A32_bc76__testmultiplegenomes.RAST.CDS.2343 or (Aliivibrio_salmonicida_A_A32_bc76__testmultiplegenomes.RAST.CDS.1096 or Aliivibrio_salmonicida_A_A32_bc76__testmultiplegenomes.RAST.CDS.1097 or Aliivibrio_salmonicida_A_A32_bc76__testmultiplegenomes.RAST.CDS.3546 or Aliivibrio_salmonicida_A_A32_bc76__testmultiplegenomes.RAST.CDS.787) or (Aliivibrio_salmonicida_A_A32_bc76__testmultiplegenomes.RAST.CDS.45 or Aliivibrio_salmonicida_A_A32_bc76__testmultiplegenomes.RAST.CDS.2343)

27. IMP:NAD+ oxidoreductase, EC 1.1.1.205
   H2O + NAD + IMP <-> NADH + H+ + XMP  (cytosol_0)
   Genes: Aliivibrio_salmonicida_A_A32_bc76__testmultiplegenomes.RAST.CDS.627

28. ATP:inosine 5'-phosphotransferase, EC 2.7.1.73
   ATP + Inosine -> ADP + H+ + IMP  (cytosol_0)
   Genes: Aliivibrio_salmonicida_A_A32_bc76__testmultiplegenomes.RAST.CDS.3474 or Aliivibrio_salmonicida_A_A32_bc76__testmultiplegenomes.RAST.CDS.1891

29. IMP 1,2-hydrolase (decyclizing), EC 2.1.2.3, 3.5.4.10
   H2O + IMP <-> FAICAR  (cytosol_0)
   Genes: Aliivibrio_salmonicida_A_A32_bc76__testmultiplegenomes.RAST.CDS.2654 or Aliivibrio_salmonicida_A_A32_bc76__testmultiplegenomes.RAST.CDS.2653

30. 10 Formyltetrahydrofolate 5 phosphoribosyl 5 amino 4 imidazolecarboxamide formyltransferase, EC 2.1.2.3
   10-Formyltetrahydrofolate + AICAR <-> Tetrahydrofolate + FAICAR  (cytosol_0)
   Genes: Aliivibrio_salmonicida_A_A32_bc76__testmultiplegenomes.RAST.CDS.2653 or Aliivibrio_salmonicida_A_A32_bc76__testmultiplegenomes.RAST.CDS.2654

31. 10 Formyltetrahydrofolate 5 phosphoribosylglycinamide formyltransferase, EC 2.1.2.2
   10-Formyltetrahydrofolate + GAR <-> H+ + Tetrahydrofolate + N-Formyl-GAR  (cytosol_0)
   Genes: Aliivibrio_salmonicida_A_A32_bc76__testmultiplegenomes.RAST.CDS.2216

32. 5 Phosphoribosylformylglycinamide L glutamine amido ligase ADP forming, EC 6.3.5.3
   H2O + ATP + L-Glutamine + N-Formyl-GAR -> ADP + Phosphate + L-Glutamate + H+ + 5'-Phosphoribosylformylglycinamidine  (cytosol_0)
   Genes: Aliivibrio_salmonicida_A_A32_bc76__testmultiplegenomes.RAST.CDS.636 and Aliivibrio_salmonicida_A_A32_bc76__testmultiplegenomes.RAST.CDS.636

33. 2 Formamido N1 5 phosphoribosylacetamidine cyclo ligase ADP forming, EC 6.3.3.1
   ATP + 5'-Phosphoribosylformylglycinamidine -> ADP + Phosphate + H+ + AIR  (cytosol_0)
   Genes: Aliivibrio_salmonicida_A_A32_bc76__testmultiplegenomes.RAST.CDS.2215

34. 5 amino 1 5 phospho D ribosylimidazole carbon dioxide ligase ADP forming, EC 6.3.4.18
   ATP + H2CO3 + AIR -> ADP + Phosphate + H+ + 5-phosphoribosyl-5-carboxyaminoimidazole  (cytosol_0)
   Genes: Aliivibrio_salmonicida_A_A32_bc76__testmultiplegenomes.RAST.CDS.2790

35. 5-carboxyamino-1-(5-phospho-D-ribosyl)imidazole carboxymutase, EC 5.4.99.18
   5-phosphoribosyl-5-carboxyaminoimidazole <-> 5'-Phosphoribosyl-4-carboxy-5-aminoimidazole  (cytosol_0)
   Genes: Aliivibrio_salmonicida_A_A32_bc76__testmultiplegenomes.RAST.CDS.2789

36. 1 5 Phosphoribosyl 5 amino 4 carboxyimidazole L aspartate ligase ADP forming, EC 6.3.2.6
   ATP + L-Aspartate + 5'-Phosphoribosyl-4-carboxy-5-aminoimidazole -> ADP + Phosphate + H+ + SAICAR  (cytosol_0)
   Genes: Aliivibrio_salmonicida_A_A32_bc76__testmultiplegenomes.RAST.CDS.1125

37. 5 phosphoribosylamine diphosphate phospho alpha D ribosyltransferase glutamate amidating, EC 2.4.2.14
   H2O + L-Glutamine + PRPP -> PPi + L-Glutamate + H+ + 5-Phosphoribosylamine  (cytosol_0)
   Genes: Aliivibrio_salmonicida_A_A32_bc76__testmultiplegenomes.RAST.CDS.881

38. 5-Phospho-D-ribosylamine:glycine ligase (ADP-forming), EC 6.3.4.13
   ATP + Glycine + 5-Phosphoribosylamine -> ADP + Phosphate + H+ + GAR  (cytosol_0)
   Genes: Aliivibrio_salmonicida_A_A32_bc76__testmultiplegenomes.RAST.CDS.2655

39. 2 Deoxyguanosine 5 triphosphate oxydized thioredoxin 2 oxidoreductase, EC 1.17.4.2
   GTP + trdrd -> H2O + dGTP + trdox  (cytosol_0)
   Genes: Aliivibrio_salmonicida_A_A32_bc76__testmultiplegenomes.RAST.CDS.2886

40. dGTP pyruvate 2 O phosphotransferase, EC 2.7.1.40
   Pyruvate + dGTP <-> Phosphoenolpyruvate + H+ + dGDP  (cytosol_0)
   Genes: Aliivibrio_salmonicida_A_A32_bc76__testmultiplegenomes.RAST.CDS.3295 or Aliivibrio_salmonicida_A_A32_bc76__testmultiplegenomes.RAST.CDS.2528 or Aliivibrio_salmonicida_A_A32_bc76__testmultiplegenomes.RAST.CDS.3294

41. dATP pyruvate 2 O phosphotransferase, EC 2.7.1.40
   Pyruvate + dATP <-> Phosphoenolpyruvate + H+ + dADP  (cytosol_0)
   Genes: Aliivibrio_salmonicida_A_A32_bc76__testmultiplegenomes.RAST.CDS.3294 or Aliivibrio_salmonicida_A_A32_bc76__testmultiplegenomes.RAST.CDS.3295 or Aliivibrio_salmonicida_A_A32_bc76__testmultiplegenomes.RAST.CDS.2528

42. ATP dAMP phosphotransferase, EC 2.7.4.11, 2.7.4.3
   ATP + H+ + dAMP <-> ADP + dADP  (cytosol_0)
   Genes: Aliivibrio_salmonicida_A_A32_bc76__testmultiplegenomes.RAST.CDS.798

43. ATP dADP phosphotransferase, EC 2.7.4.6
   ATP + dADP <-> ADP + dATP  (cytosol_0)
   Genes: Aliivibrio_salmonicida_A_A32_bc76__testmultiplegenomes.RAST.CDS.615

44. ATP:(d)GMP phosphotransferase, EC 2.7.4.12, 2.7.4.8
   ATP + H+ + dGMP <-> ADP + dGDP  (cytosol_0)
   Genes: Aliivibrio_salmonicida_A_A32_bc76__testmultiplegenomes.RAST.CDS.98

45. ATP dGDP phosphotransferase, EC 2.7.4.6
   ATP + dGDP <-> ADP + dGTP  (cytosol_0)
   Genes: Aliivibrio_salmonicida_A_A32_bc76__testmultiplegenomes.RAST.CDS.615

46. 2 Deoxyguanosine 5 triphosphate diphosphohydrolase, EC 3.6.1.-, 3.6.1.19
   H2O + dGTP -> PPi + 2 H+ + dGMP  (cytosol_0)
   Genes: Aliivibrio_salmonicida_A_A32_bc76__testmultiplegenomes.RAST.CDS.2350

47. 2'-Deoxyguanosine 5'-monophosphate phosphohydrolase, EC 3.1.3.5
   H2O + dGMP -> Phosphate + Deoxyguanosine  (cytosol_0)
   Genes: (Aliivibrio_salmonicida_A_A32_bc76__testmultiplegenomes.RAST.CDS.45 or Aliivibrio_salmonicida_A_A32_bc76__testmultiplegenomes.RAST.CDS.2343) or Aliivibrio_salmonicida_A_A32_bc76__testmultiplegenomes.RAST.CDS.2343 or (Aliivibrio_salmonicida_A_A32_bc76__testmultiplegenomes.RAST.CDS.3546 or Aliivibrio_salmonicida_A_A32_bc76__testmultiplegenomes.RAST.CDS.1097 or Aliivibrio_salmonicida_A_A32_bc76__testmultiplegenomes.RAST.CDS.1096 or Aliivibrio_salmonicida_A_A32_bc76__testmultiplegenomes.RAST.CDS.787)

48. dGTP triphosphohydrolase, EC 3.1.5.1
   Deoxyguanosine + Triphosphate -> H2O + dGTP  (cytosol_0)
   Genes: unknown gene

49. rxn04457
   5-Hydroxy-2-oxo-4-ureido-2,5-dihydro-1H-imidazole-5-carboxylate -> CO2 + (R)-Allantoin  (cytosol_0)
   Genes: unknown gene

50. ATP GDP phosphotransferase, EC 2.7.4.6
   ATP + GDP <-> ADP + GTP  (cytosol_0)
   Genes: Aliivibrio_salmonicida_A_A32_bc76__testmultiplegenomes.RAST.CDS.615

51. Adenosine 5'-monophosphate phosphohydrolase, EC 3.1.3.5
   H2O + AMP -> Phosphate + Adenosine  (cytosol_0)
   Genes: Aliivibrio_salmonicida_A_A32_bc76__testmultiplegenomes.RAST.CDS.2343 or (Aliivibrio_salmonicida_A_A32_bc76__testmultiplegenomes.RAST.CDS.1097 or Aliivibrio_salmonicida_A_A32_bc76__testmultiplegenomes.RAST.CDS.1096 or Aliivibrio_salmonicida_A_A32_bc76__testmultiplegenomes.RAST.CDS.3546 or Aliivibrio_salmonicida_A_A32_bc76__testmultiplegenomes.RAST.CDS.787)

52. Adenosine aminohydrolase, EC 3.5.4.4
   H2O + H+ + Adenosine -> NH3 + Inosine  (cytosol_0)
   Genes: Aliivibrio_salmonicida_A_A32_bc76__testmultiplegenomes.RAST.CDS.85

53. P1 P4 bis5 adenosyl tetraphosphate nucleotidebisphosphohydrolase, EC 3.6.1.41
   H2O + AppppA -> 2 ADP  (cytosol_0)
   Genes: Aliivibrio_salmonicida_A_A32_bc76__testmultiplegenomes.RAST.CDS.251

54. ADPribose ribophosphohydrolase, EC 3.6.1.-, 3.6.1.13, 3.6.1.21
   H2O + ADPribose -> AMP + 2 H+ + ribose-5-phosphate  (cytosol_0)
   Genes: Aliivibrio_salmonicida_A_A32_bc76__testmultiplegenomes.RAST.CDS.2501

55. 2 Deoxyadenosine 5 diphosphate oxidized thioredoxin 2 oxidoreductase, EC 1.17.4.1
   ADP + trdrd -> H2O + dADP + trdox  (cytosol_0)
   Genes: Aliivibrio_salmonicida_A_A32_bc76__testmultiplegenomes.RAST.CDS.1555 or Aliivibrio_salmonicida_A_A32_bc76__testmultiplegenomes.RAST.CDS.1554

56. GTP pyruvate 2 O phosphotransferase, EC 2.7.1.40
   Pyruvate + GTP -> GDP + Phosphoenolpyruvate + H+  (cytosol_0)
   Genes: Aliivibrio_salmonicida_A_A32_bc76__testmultiplegenomes.RAST.CDS.3294 or Aliivibrio_salmonicida_A_A32_bc76__testmultiplegenomes.RAST.CDS.3295 or Aliivibrio_salmonicida_A_A32_bc76__testmultiplegenomes.RAST.CDS.2528

57. ATP GTP 3 diphosphotransferase, EC 2.7.6.5
   ATP + GTP -> AMP + 2 H+ + Guanosine 5'-triphosphate,3'-diphosphate  (cytosol_0)
   Genes: Aliivibrio_salmonicida_A_A32_bc76__testmultiplegenomes.RAST.CDS.2352 or Aliivibrio_salmonicida_A_A32_bc76__testmultiplegenomes.RAST.CDS.96

58. Guanosine 3'-diphosphate 5'-triphosphate 5'-phosphohydrolase, EC 3.6.1.11, 3.6.1.40
   H2O + Guanosine 5'-triphosphate,3'-diphosphate -> Phosphate + H+ + Guanosine 3',5'-bis(diphosphate)  (cytosol_0)
   Genes: Aliivibrio_salmonicida_A_A32_bc76__testmultiplegenomes.RAST.CDS.45

59. guanosine 3 5 bisdiphosphate 3 diphosphohydrolase, EC 3.1.7.2
   H2O + Guanosine 3',5'-bis(diphosphate) -> PPi + GDP  (cytosol_0)
   Genes: Aliivibrio_salmonicida_A_A32_bc76__testmultiplegenomes.RAST.CDS.96

60. ATP diphosphate lyase cyclizing 3 5 cyclic AMP forming, EC 4.6.1.1
   ATP -> PPi + H+ + cAMP  (cytosol_0)
   Genes: Aliivibrio_salmonicida_A_A32_bc76__testmultiplegenomes.RAST.CDS.58

61. Adenosine 3',5'-phosphate 5'-nucleotidohydrolase, EC 3.1.4.17, 3.1.4.53
   H2O + cAMP <-> AMP + H+  (cytosol_0)
   Genes: Aliivibrio_salmonicida_A_A32_bc76__testmultiplegenomes.RAST.CDS.1486 or Aliivibrio_salmonicida_A_A32_bc76__testmultiplegenomes.RAST.CDS.2499

62. Urea amidohydrolase, EC 3.5.1.5
   H2O + 2 H+ + Urea -> CO2 + 2 NH3  (cytosol_0)
   Genes: (Aliivibrio_salmonicida_A_A32_bc76__testmultiplegenomes.RAST.CDS.663 and Aliivibrio_salmonicida_A_A32_bc76__testmultiplegenomes.RAST.CDS.664 and Aliivibrio_salmonicida_A_A32_bc76__testmultiplegenomes.RAST.CDS.668 and Aliivibrio_salmonicida_A_A32_bc76__testmultiplegenomes.RAST.CDS.662) or (Aliivibrio_salmonicida_A_A32_bc76__testmultiplegenomes.RAST.CDS.665 and Aliivibrio_salmonicida_A_A32_bc76__testmultiplegenomes.RAST.CDS.666 and Aliivibrio_salmonicida_A_A32_bc76__testmultiplegenomes.RAST.CDS.667)

63. 2',3'-Cyclic AMP 3'-nucleotidohydrolase, EC 3.1.4.16
   H2O + 2',3'-Cyclic AMP -> H+ + 3'-AMP  (cytosol_0)
   Genes: Aliivibrio_salmonicida_A_A32_bc76__testmultiplegenomes.RAST.CDS.295 or Aliivibrio_salmonicida_A_A32_bc76__testmultiplegenomes.RAST.CDS.1097 or Aliivibrio_salmonicida_A_A32_bc76__testmultiplegenomes.RAST.CDS.1096

64. 2',3'-Cyclic GMP 3'-nucleotidohydrolase, EC 3.1.4.16
   H2O + 2',3'-Cyclic GMP -> H+ + Gp  (cytosol_0)
   Genes: Aliivibrio_salmonicida_A_A32_bc76__testmultiplegenomes.RAST.CDS.1096 or Aliivibrio_salmonicida_A_A32_bc76__testmultiplegenomes.RAST.CDS.1097 or Aliivibrio_salmonicida_A_A32_bc76__testmultiplegenomes.RAST.CDS.295

65. GTP phosphohydrolase (vesicle-releasing), EC 3.6.1.15, 3.6.1.5, 3.6.5.1
   H2O + GTP -> Phosphate + GDP + H+  (cytosol_0)
   Genes: Aliivibrio_salmonicida_A_A32_bc76__testmultiplegenomes.RAST.CDS.4080 or Aliivibrio_salmonicida_A_A32_bc76__testmultiplegenomes.RAST.CDS.2599

66. 2'-Deoxyadenosine 5'-monophosphate phosphohydrolase, EC 3.1.3.5
   H2O + dAMP -> Phosphate + Deoxyadenosine  (cytosol_0)
   Genes: (Aliivibrio_salmonicida_A_A32_bc76__testmultiplegenomes.RAST.CDS.787 or Aliivibrio_salmonicida_A_A32_bc76__testmultiplegenomes.RAST.CDS.1097 or Aliivibrio_salmonicida_A_A32_bc76__testmultiplegenomes.RAST.CDS.1096 or Aliivibrio_salmonicida_A_A32_bc76__testmultiplegenomes.RAST.CDS.3546) or Aliivibrio_salmonicida_A_A32_bc76__testmultiplegenomes.RAST.CDS.2343 or (Aliivibrio_salmonicida_A_A32_bc76__testmultiplegenomes.RAST.CDS.2343 or Aliivibrio_salmonicida_A_A32_bc76__testmultiplegenomes.RAST.CDS.45)

67. Deoxyadenosine aminohydrolase, EC 3.5.4.4
   H2O + H+ + Deoxyadenosine -> NH3 + Deoxyinosine  (cytosol_0)
   Genes: Aliivibrio_salmonicida_A_A32_bc76__testmultiplegenomes.RAST.CDS.85

68. GTP diphosphohydrolase diphosphate forming, EC 3.6.1.19, 3.6.1.8
   H2O + GTP -> PPi + 2 H+ + GMP  (cytosol_0)
   Genes: Aliivibrio_salmonicida_A_A32_bc76__testmultiplegenomes.RAST.CDS.2350

69. 2 Deoxyguanosine 5 diphosphate oxidized thioredoxin 2 oxidoreductase, EC 1.17.4.1
   GDP + trdrd -> H2O + dGDP + trdox  (cytosol_0)
   Genes: (Aliivibrio_salmonicida_A_A32_bc76__testmultiplegenomes.RAST.CDS.4272 or Aliivibrio_salmonicida_A_A32_bc76__testmultiplegenomes.RAST.CDS.47) or Aliivibrio_salmonicida_A_A32_bc76__testmultiplegenomes.RAST.CDS.1555 or Aliivibrio_salmonicida_A_A32_bc76__testmultiplegenomes.RAST.CDS.1554

70. ATP diphosphohydrolase diphosphate forming, EC 3.6.1.8
   H2O + ATP -> PPi + AMP + 2 H+  (cytosol_0)
   Genes: Aliivibrio_salmonicida_A_A32_bc76__testmultiplegenomes.RAST.CDS.2350

71. ATP dIDP phosphotransferase, EC 2.7.4.6
   ATP + dIDP <-> ADP + dITP  (cytosol_0)
   Genes: Aliivibrio_salmonicida_A_A32_bc76__testmultiplegenomes.RAST.CDS.615

72. 2'-Deoxyinosine-5'-triphosphate pyrophosphohydrolase, EC 3.6.1.-, 3.6.1.19
   H2O + dITP -> PPi + 2 H+ + dIMP  (cytosol_0)
   Genes: Aliivibrio_salmonicida_A_A32_bc76__testmultiplegenomes.RAST.CDS.417

73. 2 Deoxyadenosine 5 triphosphate oxydized thioredoxin 2 oxidoreductase, EC 1.17.4.2
   ATP + trdrd -> H2O + dATP + trdox  (cytosol_0)
   Genes: Aliivibrio_salmonicida_A_A32_bc76__testmultiplegenomes.RAST.CDS.2886

74. Inosine 5'-triphosphate pyrophosphohydrolase, EC 3.6.1.-, 3.6.1.19, 3.6.1.8
   H2O + ITP -> PPi + 2 H+ + IMP  (cytosol_0)
   Genes: Aliivibrio_salmonicida_A_A32_bc76__testmultiplegenomes.RAST.CDS.417

75. ATP IDP phosphotransferase, EC 2.7.4.6
   ATP + IDP <-> ADP + ITP  (cytosol_0)
   Genes: Aliivibrio_salmonicida_A_A32_bc76__testmultiplegenomes.RAST.CDS.615

76. ITP phosphohydrolase, EC 3.6.1.-, 3.6.1.15, 3.6.1.5
   H2O + ITP -> Phosphate + H+ + IDP  (cytosol_0)
   Genes: Aliivibrio_salmonicida_A_A32_bc76__testmultiplegenomes.RAST.CDS.545

Genes: Aliivibrio_salmonicida_A_A32_bc76__testmultiplegenomes.RAST.CDS.798, Aliivibrio_salmonicida_A_A32_bc76__testmultiplegenomes.RAST.CDS.296, Aliivibrio_salmonicida_A_A32_bc76__testmultiplegenomes.RAST.CDS.297, Aliivibrio_salmonicida_A_A32_bc76__testmultiplegenomes.RAST.CDS.3952, Aliivibrio_salmonicida_A_A32_bc76__testmultiplegenomes.RAST.CDS.2448, Aliivibrio_salmonicida_A_A32_bc76__testmultiplegenomes.RAST.CDS.3539, Aliivibrio_salmonicida_A_A32_bc76__testmultiplegenomes.RAST.CDS.506, Aliivibrio_salmonicida_A_A32_bc76__testmultiplegenomes.RAST.CDS.2048, Aliivibrio_salmonicida_A_A32_bc76__testmultiplegenomes.RAST.CDS.885, Aliivibrio_salmonicida_A_A32_bc76__testmultiplegenomes.RAST.CDS.417, Aliivibrio_salmonicida_A_A32_bc76__testmultiplegenomes.RAST.CDS.1486, Aliivibrio_salmonicida_A_A32_bc76__testmultiplegenomes.RAST.CDS.2499, Aliivibrio_salmonicida_A_A32_bc76__testmultiplegenomes.RAST.CDS.299, Aliivibrio_salmonicida_A_A32_bc76__testmultiplegenomes.RAST.CDS.96, Aliivibrio_salmonicida_A_A32_bc76__testmultiplegenomes.RAST.CDS.3473, Aliivibrio_salmonicida_A_A32_bc76__testmultiplegenomes.RAST.CDS.2343, Aliivibrio_salmonicida_A_A32_bc76__testmultiplegenomes.RAST.CDS.3546, Aliivibrio_salmonicida_A_A32_bc76__testmultiplegenomes.RAST.CDS.1097, Aliivibrio_salmonicida_A_A32_bc76__testmultiplegenomes.RAST.CDS.1096, Aliivibrio_salmonicida_A_A32_bc76__testmultiplegenomes.RAST.CDS.787, Aliivibrio_salmonicida_A_A32_bc76__testmultiplegenomes.RAST.CDS.45, Aliivibrio_salmonicida_A_A32_bc76__testmultiplegenomes.RAST.CDS.3295, Aliivibrio_salmonicida_A_A32_bc76__testmultiplegenomes.RAST.CDS.2528, Aliivibrio_salmonicida_A_A32_bc76__testmultiplegenomes.RAST.CDS.3294, Aliivibrio_salmonicida_A_A32_bc76__testmultiplegenomes.RAST.CDS.628, Aliivibrio_salmonicida_A_A32_bc76__testmultiplegenomes.RAST.CDS.2886, Aliivibrio_salmonicida_A_A32_bc76__testmultiplegenomes.RAST.CDS.881, Aliivibrio_salmonicida_A_A32_bc76__testmultiplegenomes.RAST.CDS.615, Aliivibrio_salmonicida_A_A32_bc76__testmultiplegenomes.RAST.CDS.2587, Aliivibrio_salmonicida_A_A32_bc76__testmultiplegenomes.RAST.CDS.1708, Aliivibrio_salmonicida_A_A32_bc76__testmultiplegenomes.RAST.CDS.251, Aliivibrio_salmonicida_A_A32_bc76__testmultiplegenomes.RAST.CDS.98, Aliivibrio_salmonicida_A_A32_bc76__testmultiplegenomes.RAST.CDS.748, Aliivibrio_salmonicida_A_A32_bc76__testmultiplegenomes.RAST.CDS.1125, Aliivibrio_salmonicida_A_A32_bc76__testmultiplegenomes.RAST.CDS.2654, Aliivibrio_salmonicida_A_A32_bc76__testmultiplegenomes.RAST.CDS.2653, Aliivibrio_salmonicida_A_A32_bc76__testmultiplegenomes.RAST.CDS.2789, Aliivibrio_salmonicida_A_A32_bc76__testmultiplegenomes.RAST.CDS.2501, Aliivibrio_salmonicida_A_A32_bc76__testmultiplegenomes.RAST.CDS.2655, Aliivibrio_salmonicida_A_A32_bc76__testmultiplegenomes.RAST.CDS.1555, Aliivibrio_salmonicida_A_A32_bc76__testmultiplegenomes.RAST.CDS.1554, Aliivibrio_salmonicida_A_A32_bc76__testmultiplegenomes.RAST.CDS.1891, Aliivibrio_salmonicida_A_A32_bc76__testmultiplegenomes.RAST.CDS.3474, Aliivibrio_salmonicida_A_A32_bc76__testmultiplegenomes.RAST.CDS.2352, Aliivibrio_salmonicida_A_A32_bc76__testmultiplegenomes.RAST.CDS.58, Aliivibrio_salmonicida_A_A32_bc76__testmultiplegenomes.RAST.CDS.663, Aliivibrio_salmonicida_A_A32_bc76__testmultiplegenomes.RAST.CDS.664, Aliivibrio_salmonicida_A_A32_bc76__testmultiplegenomes.RAST.CDS.668, Aliivibrio_salmonicida_A_A32_bc76__testmultiplegenomes.RAST.CDS.662, Aliivibrio_salmonicida_A_A32_bc76__testmultiplegenomes.RAST.CDS.665, Aliivibrio_salmonicida_A_A32_bc76__testmultiplegenomes.RAST.CDS.666, Aliivibrio_salmonicida_A_A32_bc76__testmultiplegenomes.RAST.CDS.667, Aliivibrio_salmonicida_A_A32_bc76__testmultiplegenomes.RAST.CDS.2215, Aliivibrio_salmonicida_A_A32_bc76__testmultiplegenomes.RAST.CDS.295, Aliivibrio_salmonicida_A_A32_bc76__testmultiplegenomes.RAST.CDS.627, Aliivibrio_salmonicida_A_A32_bc76__testmultiplegenomes.RAST.CDS.4080, Aliivibrio_salmonicida_A_A32_bc76__testmultiplegenomes.RAST.CDS.2599, Aliivibrio_salmonicida_A_A32_bc76__testmultiplegenomes.RAST.CDS.2350, Aliivibrio_salmonicida_A_A32_bc76__testmultiplegenomes.RAST.CDS.636, Aliivibrio_salmonicida_A_A32_bc76__testmultiplegenomes.RAST.CDS.545, Aliivibrio_salmonicida_A_A32_bc76__testmultiplegenomes.RAST.CDS.4272, Aliivibrio_salmonicida_A_A32_bc76__testmultiplegenomes.RAST.CDS.47, Aliivibrio_salmonicida_A_A32_bc76__testmultiplegenomes.RAST.CDS.2790, Aliivibrio_salmonicida_A_A32_bc76__testmultiplegenomes.RAST.CDS.2216, Aliivibrio_salmonicida_A_A32_bc76__testmultiplegenomes.RAST.CDS.85

Subsystem: Purine metabolism